Reactions with no subsystem in Saccharomyces cerevisiae S288C (part 33 of 132)
Subsystem of modelSCE_HSA (edkerk/pcSecYeastSpecies), a genome-scale metabolic model of Saccharomyces cerevisiae S288C. It holds 21267 reactions and 874 genes.

6114. YDR513W DSB ERAD sec Dsk2p Rad23p Uba1p complex (YDR513W_ERAD7C_sec_Dsk2p_Rad23p_Uba1p_complex)
   YDR513W_DSB_misf_G6 → YDR513W_misfolding  (cytoplasm)

6115. YDR513W_degradation_misfolding_c
   YDR513W_misfolding → YDR513W_subunit  (cytoplasm)

6116. r_YDR513W_subunit_degradation
   158 H2O + 158 ATP + YDR513W_subunit → 158 H+ + 158 phosphate + 10 L-glutamate + 3 L-methionine + 8 L-alanine + 6 L-glutamine + 158 ADP + 4 L-aspartate + 7 L-glycine + 2 L-arginine + 6 L-asparagine + 8 L-serine + 2 L-cysteine + 2 L-histidine + 8 L-isoleucine + 5 L-proline + 8 L-threonine + 3 L-tyrosine + 13 L-leucine + 14 L-lysine + 4 L-phenylalanine + 10 L-valine  (cytoplasm)

6117. YDR513W_DSB Mature (YDR513W_Mature)
   YDR513W_DSB → YDR513W_DSB_mature  (Golgi)

6118. YDR529C folding into m (YDR529C_folding_m)
   YDR529C_peptide → YDR529C_folding  (mitochondrion)

6119. YDR529C Misfolding (YDR529C_misfold_m)
   YDR529C_folding → YDR529C_misfolding  (mitochondrion)

6120. YDR529C Misfolding (YDR529C_degradation_misfolding_m)
   YDR529C_misfolding → YDR529C_subunit  (mitochondrion)

6121. YDR530C folding into n (YDR530C_folding_n)
   YDR530C_peptide → YDR530C_folding  (nucleus)

6122. YDR530C Misfolding (YDR530C_misfold_n)
   YDR530C_folding → YDR530C_misfolding  (nucleus)

6123. YDR530C Misfolding (YDR530C_degradation_misfolding_n)
   YDR530C_misfolding → YDR530C_subunit  (nucleus)

6124. YDR536W_degradation_misfolding_c
   YDR536W_misfolding → YDR536W_subunit  (cytoplasm)

6125. r_YDR536W_subunit_degradation
   739 H2O + 739 ATP + YDR536W_subunit → 739 H+ + 739 phosphate + 31 L-glutamate + 16 L-methionine + 43 L-alanine + 18 L-glutamine + 739 ADP + 22 L-aspartate + 46 L-glycine + 24 L-arginine + 27 L-asparagine + 46 L-serine + 9 L-cysteine + 8 L-histidine + 41 L-isoleucine + 15 L-proline + 40 L-threonine + 10 L-tryptophan + 20 L-tyrosine + 53 L-leucine + 25 L-lysine + 45 L-phenylalanine + 31 L-valine  (cytoplasm)

6126. YDR536W M8 GLNG Golgi N linked glycosylation I sec Och1p complex (YDR536W_GLNG_Golgi_N_linked_glycosylation_I_sec_Och1p_complex)
   2 GDP-alpha-D-mannose + YDR536W_M8 → 2 GDP + YDR536W_M8_GNG_G1  (Golgi)

6127. YDR536W M8 GLNG Golgi N linked glycosylation II sec MPOLI complex (YDR536W_GLNG_Golgi_N_linked_glycosylation_II_sec_MPOLI_complex)
   18 GDP-alpha-D-mannose + YDR536W_M8_GNG_G1 → 18 GDP + YDR536W_M8_GNG_G2  (Golgi)

6128. YDR536W M8 GLNG Golgi N linked glycosylation III sec MPoLII complex (YDR536W_GLNG_Golgi_N_linked_glycosylation_III_sec_MPoLII_complex)
   60 GDP-alpha-D-mannose + YDR536W_M8_GNG_G2 → 60 GDP + YDR536W_M8_GNG_G3  (Golgi)

6129. YDR536W M8 GLNG Golgi N linked glycosylation II sec Mnn1p Mnn2p Mnn5p complex (YDR536W_GLNG_Golgi_N_linked_glycosylation_II_sec_Mnn1p_Mnn2p_Mnn5p_complex)
   2 GDP-alpha-D-mannose + YDR536W_M8_GNG_G3 → 2 GDP + YDR536W_M8_GNG_G4  (Golgi)

6130. YDR536W_M8_GNG_G4 Mature (YDR536W_Mature)
   YDR536W_M8_GNG_G4 → YDR536W_M8_GNG_G4_mature  (Golgi)

6131. YDR538W folding into m (YDR538W_folding_m)
   YDR538W_peptide → YDR538W_folding  (mitochondrion)

6132. YDR538W Misfolding (YDR538W_misfold_m)
   YDR538W_folding → YDR538W_misfolding  (mitochondrion)

6133. YDR538W Misfolding (YDR538W_degradation_misfolding_m)
   YDR538W_misfolding → YDR538W_subunit  (mitochondrion)

6134. YEL004W ERAD misfold sec Kar2p complex (YEL004W_misfold_ERAD_sec_Kar2p_complex)
   9 H2O + 9 ATP + YEL004W → 9 H+ + 9 phosphate + 9 ADP + YEL004W_misf  (endoplasmic reticulum)

6135. YEL004W_ERAD2B
   YEL004W_misf → YEL004W_misf_G1  (endoplasmic reticulum)

6136. YEL004W_ER no real function3 (YEL004W_ERAD3B)
   YEL004W_misf_G1 → YEL004W_misf_G2  (endoplasmic reticulum)

6137. YEL004W_ER no real function4 (YEL004W_ERAD4B)
   YEL004W_misf_G2 → YEL004W_misf_G3  (endoplasmic reticulum)

6138. YEL004W_GPImisfoldII (YEL004W_ERAD5B)
   YEL004W_misf_G3 → YEL004W_misf_G4  (endoplasmic reticulum)

6139. YEL004W sec Cue1p Ubc6p Ubc7p Hrd1p Hrd3p Der1p complex (YEL004W_ERADM_sec_Cue1p_Ubc6p_Ubc7p_Hrd1p_Hrd3p_Der1p_complex)
   YEL004W_misf_G4 → YEL004W_misf_G5  (endoplasmic reticulum)

6140. YEL004W_ERADM2_sec_Cue1p_Ubc6p_Ubc7p_Doa10p_complex
   YEL004W_misf_G4 → YEL004W_misf_G5  (endoplasmic reticulum)

6141. YEL004W_cycle_accumulation
   YEL004W_misf → YEL004W_misf2  (endoplasmic reticulum)

6142. YEL004W cycle accumulation sec acc kar2p complex (YEL004W_cycle_accumulation_sec_acc_Kar2p_complex)
   90 H2O + 90 ATP + YEL004W_misf2 → 90 H+ + 90 phosphate + 90 ADP + YEL004W_misfolding_acc  (endoplasmic reticulum)

6143. YEL004W ERAD sec Dsk2p Rad23p Uba1p complex (YEL004W_ERAD7C_sec_Dsk2p_Rad23p_Uba1p_complex)
   YEL004W_misf_G6 → YEL004W_misfolding  (cytoplasm)

6144. YEL004W_degradation_misfolding_c
   YEL004W_misfolding → YEL004W_subunit  (cytoplasm)

6145. r_YEL004W_subunit_degradation
   417 H2O + 417 ATP + YEL004W_subunit → 417 H+ + 417 phosphate + 9 L-glutamate + 4 L-methionine + 9 L-alanine + 11 L-glutamine + 417 ADP + 8 L-aspartate + 16 L-glycine + 12 L-arginine + 17 L-asparagine + 27 L-serine + 7 L-cysteine + 7 L-histidine + 29 L-isoleucine + 9 L-proline + 23 L-threonine + 3 L-tryptophan + 16 L-tyrosine + 44 L-leucine + 21 L-lysine + 30 L-phenylalanine + 20 L-valine  (cytoplasm)

6146. YEL004W_COPII_TransM_ERGL1B_sec_Sec12p_Sar1p_Sec23p_Sec24p_Bet1p_Bos1p_complex Pre budding complex forming for soluble proteins (YEL004W_COPII_TransM_ERGL1B_sec_Sec12p_Sar1p_Sec23p_Sec24p_Bet1p_Bos1p_complex)
   H2O + GTP + YEL004W → H+ + phosphate + GDP + YEL004W_COP_coated  (endoplasmic reticulum)

6147. YEL004W Mature (YEL004W_Mature)
   YEL004W → YEL004W_mature  (Golgi)

6148. YEL004W_mature_GLER3_final demand (YEL004W_GLER3_Final_demand)
   YEL004W_mature → YEL004W_folding  (endoplasmic reticulum)

6149. YEL006W folding into m (YEL006W_folding_m)
   YEL006W_peptide → YEL006W_folding  (mitochondrion)

6150. YEL006W Misfolding (YEL006W_misfold_m)
   YEL006W_folding → YEL006W_misfolding  (mitochondrion)

6151. YEL006W Misfolding (YEL006W_degradation_misfolding_m)
   YEL006W_misfolding → YEL006W_subunit  (mitochondrion)

6152. YEL017C A ERAD misfold sec Kar2p complex (YEL017C_A_misfold_ERAD_sec_Kar2p_complex)
   H2O + ATP + YEL017C_A → H+ + phosphate + ADP + YEL017C_A_misf  (endoplasmic reticulum)

6153. YEL017C_A_ERAD2B
   YEL017C_A_misf → YEL017C_A_misf_G1  (endoplasmic reticulum)

6154. YEL017C_A_ER no real function3 (YEL017C_A_ERAD3B)
   YEL017C_A_misf_G1 → YEL017C_A_misf_G2  (endoplasmic reticulum)

6155. YEL017C_A_ER no real function4 (YEL017C_A_ERAD4B)
   YEL017C_A_misf_G2 → YEL017C_A_misf_G3  (endoplasmic reticulum)

6156. YEL017C A GPImisfoldII (YEL017C_A_ERAD5B)
   YEL017C_A_misf_G3 → YEL017C_A_misf_G4  (endoplasmic reticulum)

6157. YEL017C_A_Survaliancecplx formation of misfoled protein_Yos9p_Hrd3p_Hrd1p_Usa1p_Der1p (YEL017C_A_ERADL_sec_Cue1p_Ubc6p_Ubc7p_Yos9p_Hrd1p_Hrd3p_Der1p_Usa1p_complex)
   YEL017C_A_misf_G4 → YEL017C_A_misf_G5  (endoplasmic reticulum)

6158. YEL017C_A_cycle_accumulation
   YEL017C_A_misf → YEL017C_A_misf2  (endoplasmic reticulum)

6159. YEL017C A cycle accumulation sec acc kar2p complex (YEL017C_A_cycle_accumulation_sec_acc_Kar2p_complex)
   10 H2O + 10 ATP + YEL017C_A_misf2 → 10 H+ + 10 phosphate + 10 ADP + YEL017C_A_misfolding_acc  (endoplasmic reticulum)

6160. YEL017C A ERAD sec Dsk2p Rad23p Uba1p complex (YEL017C_A_ERAD7C_sec_Dsk2p_Rad23p_Uba1p_complex)
   YEL017C_A_misf_G6 → YEL017C_A_misfolding  (cytoplasm)

6161. YEL017C_A_degradation_misfolding_c
   YEL017C_A_misfolding → YEL017C_A_subunit  (cytoplasm)

6162. r_YEL017C_A_subunit_degradation
   28 H2O + 28 ATP + YEL017C_A_subunit → 28 H+ + 28 phosphate + L-methionine + 2 L-alanine + 3 L-glutamine + 28 ADP + L-glycine + 4 L-arginine + L-serine + 5 L-isoleucine + L-threonine + L-tryptophan + L-tyrosine + L-leucine + L-lysine + L-phenylalanine  (cytoplasm)

6163. YEL017C_A_COPII_TransM_ERGL1B_sec_Sec12p_Sar1p_Sec23p_Sec24p_Bet1p_Bos1p_complex Pre budding complex forming for soluble proteins (YEL017C_A_COPII_TransM_ERGL1B_sec_Sec12p_Sar1p_Sec23p_Sec24p_Bet1p_Bos1p_complex)
   H2O + GTP + YEL017C_A → H+ + phosphate + GDP + YEL017C_A_COP_coated  (endoplasmic reticulum)

6164. YEL017C_A Mature (YEL017C_A_Mature)
   YEL017C_A → YEL017C_A_mature  (Golgi)

6165. YEL024W_DSB_PDI_BIP_NEFS_complex Formation of folding complex with Kar2ATP and disulfide bond formation (YEL024W_DSB_sec_BIP_NEFS_complex)
   5.4 H2O + 5.4 ATP + YEL024W → 5.4 H+ + 5.4 phosphate + 5.4 ADP + YEL024W_Kar2ATPcplx  (endoplasmic reticulum)

6166. YEL024W DSB ERAD sec Dsk2p Rad23p Uba1p complex (YEL024W_ERAD7C_sec_Dsk2p_Rad23p_Uba1p_complex)
   YEL024W_DSB_misf_G6 → YEL024W_misfolding  (cytoplasm)

6167. YEL024W_degradation_misfolding_c
   YEL024W_misfolding → YEL024W_subunit  (cytoplasm)

6168. r_YEL024W_subunit_degradation
   279 H2O + 279 ATP + YEL024W_subunit → 279 H+ + 279 phosphate + 8 L-glutamate + 9 L-methionine + 18 L-alanine + 5 L-glutamine + 279 ADP + 14 L-aspartate + 18 L-glycine + 9 L-arginine + 7 L-asparagine + 18 L-serine + 5 L-cysteine + 5 L-histidine + 13 L-isoleucine + 12 L-proline + 11 L-threonine + 3 L-tryptophan + 5 L-tyrosine + 17 L-leucine + 15 L-lysine + 8 L-phenylalanine + 16 L-valine  (cytoplasm)

6169. YEL024W_DSB Mature (YEL024W_Mature)
   YEL024W_DSB → YEL024W_DSB_mature  (Golgi)

6170. YEL027W ERAD misfold sec Kar2p complex (YEL027W_misfold_ERAD_sec_Kar2p_complex)
   4 H2O + 4 ATP + YEL027W → 4 H+ + 4 phosphate + 4 ADP + YEL027W_misf  (endoplasmic reticulum)

6171. YEL027W_ERAD2B
   YEL027W_misf → YEL027W_misf_G1  (endoplasmic reticulum)

6172. YEL027W_ER no real function3 (YEL027W_ERAD3B)
   YEL027W_misf_G1 → YEL027W_misf_G2  (endoplasmic reticulum)

6173. YEL027W_ER no real function4 (YEL027W_ERAD4B)
   YEL027W_misf_G2 → YEL027W_misf_G3  (endoplasmic reticulum)

6174. YEL027W_GPImisfoldII (YEL027W_ERAD5B)
   YEL027W_misf_G3 → YEL027W_misf_G4  (endoplasmic reticulum)

6175. YEL027W_Survaliancecplx formation of misfoled protein_Yos9p_Hrd3p_Hrd1p_Usa1p_Der1p (YEL027W_ERADL_sec_Cue1p_Ubc6p_Ubc7p_Yos9p_Hrd1p_Hrd3p_Der1p_Usa1p_complex)
   YEL027W_misf_G4 → YEL027W_misf_G5  (endoplasmic reticulum)

6176. YEL027W_cycle_accumulation
   YEL027W_misf → YEL027W_misf2  (endoplasmic reticulum)

6177. YEL027W cycle accumulation sec acc kar2p complex (YEL027W_cycle_accumulation_sec_acc_Kar2p_complex)
   40 H2O + 40 ATP + YEL027W_misf2 → 40 H+ + 40 phosphate + 40 ADP + YEL027W_misfolding_acc  (endoplasmic reticulum)

6178. YEL027W ERAD sec Dsk2p Rad23p Uba1p complex (YEL027W_ERAD7C_sec_Dsk2p_Rad23p_Uba1p_complex)
   YEL027W_misf_G6 → YEL027W_misfolding  (cytoplasm)

6179. YEL027W_degradation_misfolding_c
   YEL027W_misfolding → YEL027W_subunit  (cytoplasm)

6180. r_YEL027W_subunit_degradation
   180 H2O + 180 ATP + YEL027W_subunit → 180 H+ + 180 phosphate + L-glutamate + 3 L-methionine + 15 L-alanine + 6 L-glutamine + 180 ADP + 3 L-aspartate + 20 L-glycine + 4 L-arginine + 2 L-asparagine + 9 L-serine + 4 L-cysteine + 14 L-isoleucine + 3 L-proline + 5 L-threonine + 5 L-tyrosine + 21 L-leucine + 3 L-lysine + 6 L-phenylalanine + 16 L-valine  (cytoplasm)

6181. YEL027W_COPII_TransM_ERGL1B_sec_Sec12p_Sar1p_Sec23p_Sec24p_Bet1p_Bos1p_complex Pre budding complex forming for soluble proteins (YEL027W_COPII_TransM_ERGL1B_sec_Sec12p_Sar1p_Sec23p_Sec24p_Bet1p_Bos1p_complex)
   H2O + GTP + YEL027W → H+ + phosphate + GDP + YEL027W_COP_coated  (endoplasmic reticulum)

6182. YEL027W Mature (YEL027W_Mature)
   YEL027W → YEL027W_mature  (Golgi)

6183. YEL031W ERAD misfold sec Kar2p complex (YEL031W_misfold_ERAD_sec_Kar2p_complex)
   30 H2O + 30 ATP + YEL031W → 30 H+ + 30 phosphate + 30 ADP + YEL031W_misf  (endoplasmic reticulum)

6184. YEL031W_ERAD2B
   YEL031W_misf → YEL031W_misf_G1  (endoplasmic reticulum)

6185. YEL031W_ER no real function3 (YEL031W_ERAD3B)
   YEL031W_misf_G1 → YEL031W_misf_G2  (endoplasmic reticulum)

6186. YEL031W_ER no real function4 (YEL031W_ERAD4B)
   YEL031W_misf_G2 → YEL031W_misf_G3  (endoplasmic reticulum)

6187. YEL031W_GPImisfoldII (YEL031W_ERAD5B)
   YEL031W_misf_G3 → YEL031W_misf_G4  (endoplasmic reticulum)

6188. YEL031W_Survaliancecplx formation of misfoled protein_Yos9p_Hrd3p_Hrd1p_Usa1p_Der1p (YEL031W_ERADL_sec_Cue1p_Ubc6p_Ubc7p_Yos9p_Hrd1p_Hrd3p_Der1p_Usa1p_complex)
   YEL031W_misf_G4 → YEL031W_misf_G5  (endoplasmic reticulum)

6189. YEL031W_cycle_accumulation
   YEL031W_misf → YEL031W_misf2  (endoplasmic reticulum)

6190. YEL031W cycle accumulation sec acc kar2p complex (YEL031W_cycle_accumulation_sec_acc_Kar2p_complex)
   300 H2O + 300 ATP + YEL031W_misf2 → 300 H+ + 300 phosphate + 300 ADP + YEL031W_misfolding_acc  (endoplasmic reticulum)

6191. YEL031W ERAD sec Dsk2p Rad23p Uba1p complex (YEL031W_ERAD7C_sec_Dsk2p_Rad23p_Uba1p_complex)
   YEL031W_misf_G6 → YEL031W_misfolding  (cytoplasm)

6192. YEL031W_degradation_misfolding_c
   YEL031W_misfolding → YEL031W_subunit  (cytoplasm)

6193. r_YEL031W_subunit_degradation
   1579 H2O + 1579 ATP + YEL031W_subunit → 1579 H+ + 1579 phosphate + 75 L-glutamate + 32 L-methionine + 93 L-alanine + 41 L-glutamine + 1579 ADP + 61 L-aspartate + 72 L-glycine + 44 L-arginine + 46 L-asparagine + 89 L-serine + 13 L-cysteine + 21 L-histidine + 83 L-isoleucine + 63 L-proline + 68 L-threonine + 12 L-tryptophan + 35 L-tyrosine + 136 L-leucine + 82 L-lysine + 69 L-phenylalanine + 81 L-valine  (cytoplasm)

6194. YEL031W_COPII_TransM_ERGL1B_sec_Sec12p_Sar1p_Sec23p_Sec24p_Bet1p_Bos1p_complex Pre budding complex forming for soluble proteins (YEL031W_COPII_TransM_ERGL1B_sec_Sec12p_Sar1p_Sec23p_Sec24p_Bet1p_Bos1p_complex)
   H2O + GTP + YEL031W → H+ + phosphate + GDP + YEL031W_COP_coated  (endoplasmic reticulum)

6195. YEL031W Mature (YEL031W_Mature)
   YEL031W → YEL031W_mature  (Golgi)

6196. YEL039C folding into m (YEL039C_folding_m)
   YEL039C_peptide → YEL039C_folding  (mitochondrion)

6197. YEL039C Misfolding (YEL039C_misfold_m)
   YEL039C_folding → YEL039C_misfolding  (mitochondrion)

6198. YEL039C Misfolding (YEL039C_degradation_misfolding_m)
   YEL039C_misfolding → YEL039C_subunit  (mitochondrion)

6199. YEL042W_degradation_misfolding_c
   YEL042W_misfolding → YEL042W_subunit  (cytoplasm)

6200. r_YEL042W_subunit_degradation
   646 H2O + 646 ATP + YEL042W_subunit → 646 H+ + 646 phosphate + 31 L-glutamate + 7 L-methionine + 28 L-alanine + 14 L-glutamine + 646 ADP + 34 L-aspartate + 37 L-glycine + 13 L-arginine + 24 L-asparagine + 43 L-serine + 11 L-cysteine + 9 L-histidine + 28 L-isoleucine + 32 L-proline + 32 L-threonine + 4 L-tryptophan + 15 L-tyrosine + 51 L-leucine + 35 L-lysine + 21 L-phenylalanine + 29 L-valine  (cytoplasm)

6201. YEL042W M8 GLNG Golgi N linked glycosylation I sec Och1p complex (YEL042W_GLNG_Golgi_N_linked_glycosylation_I_sec_Och1p_complex)
   3 GDP-alpha-D-mannose + YEL042W_M8 → 3 GDP + YEL042W_M8_GNG_G1  (Golgi)

6202. YEL042W M8 GLNG Golgi N linked glycosylation II sec MPOLI complex (YEL042W_GLNG_Golgi_N_linked_glycosylation_II_sec_MPOLI_complex)
   27 GDP-alpha-D-mannose + YEL042W_M8_GNG_G1 → 27 GDP + YEL042W_M8_GNG_G2  (Golgi)

6203. YEL042W M8 GLNG Golgi N linked glycosylation III sec MPoLII complex (YEL042W_GLNG_Golgi_N_linked_glycosylation_III_sec_MPoLII_complex)
   90 GDP-alpha-D-mannose + YEL042W_M8_GNG_G2 → 90 GDP + YEL042W_M8_GNG_G3  (Golgi)

6204. YEL042W M8 GLNG Golgi N linked glycosylation II sec Mnn1p Mnn2p Mnn5p complex (YEL042W_GLNG_Golgi_N_linked_glycosylation_II_sec_Mnn1p_Mnn2p_Mnn5p_complex)
   3 GDP-alpha-D-mannose + YEL042W_M8_GNG_G3 → 3 GDP + YEL042W_M8_GNG_G4  (Golgi)

6205. YEL042W_M8_GNG_G4 Mature (YEL042W_Mature)
   YEL042W_M8_GNG_G4 → YEL042W_M8_GNG_G4_mature  (Golgi)

6206. YEL051W ERAD misfold sec Kar2p complex (YEL051W_misfold_ERAD_sec_Kar2p_complex)
   6 H2O + 6 ATP + YEL051W → 6 H+ + 6 phosphate + 6 ADP + YEL051W_misf  (endoplasmic reticulum)

6207. YEL051W_ERAD2B
   YEL051W_misf → YEL051W_misf_G1  (endoplasmic reticulum)

6208. YEL051W_ER no real function3 (YEL051W_ERAD3B)
   YEL051W_misf_G1 → YEL051W_misf_G2  (endoplasmic reticulum)

6209. YEL051W_ER no real function4 (YEL051W_ERAD4B)
   YEL051W_misf_G2 → YEL051W_misf_G3  (endoplasmic reticulum)

6210. YEL051W_GPImisfoldII (YEL051W_ERAD5B)
   YEL051W_misf_G3 → YEL051W_misf_G4  (endoplasmic reticulum)

6211. YEL051W_Survaliancecplx formation of misfoled protein_Yos9p_Hrd3p_Hrd1p_Usa1p_Der1p (YEL051W_ERADL_sec_Cue1p_Ubc6p_Ubc7p_Yos9p_Hrd1p_Hrd3p_Der1p_Usa1p_complex)
   YEL051W_misf_G4 → YEL051W_misf_G5  (endoplasmic reticulum)

6212. YEL051W_cycle_accumulation
   YEL051W_misf → YEL051W_misf2  (endoplasmic reticulum)

6213. YEL051W cycle accumulation sec acc kar2p complex (YEL051W_cycle_accumulation_sec_acc_Kar2p_complex)
   60 H2O + 60 ATP + YEL051W_misf2 → 60 H+ + 60 phosphate + 60 ADP + YEL051W_misfolding_acc  (endoplasmic reticulum)

6214. YEL051W ERAD sec Dsk2p Rad23p Uba1p complex (YEL051W_ERAD7C_sec_Dsk2p_Rad23p_Uba1p_complex)
   YEL051W_misf_G6 → YEL051W_misfolding  (cytoplasm)

6215. YEL051W_degradation_misfolding_c
   YEL051W_misfolding → YEL051W_subunit  (cytoplasm)

6216. r_YEL051W_subunit_degradation
   332 H2O + 332 ATP + YEL051W_subunit → 332 H+ + 332 phosphate + 27 L-glutamate + 7 L-methionine + 22 L-alanine + 17 L-glutamine + 332 ADP + 15 L-aspartate + 13 L-glycine + 21 L-arginine + 10 L-asparagine + 14 L-serine + L-histidine + 15 L-isoleucine + 4 L-proline + 16 L-threonine + 8 L-tyrosine + 20 L-leucine + 19 L-lysine + 9 L-phenylalanine + 19 L-valine  (cytoplasm)

6217. YEL051W_s_COPII_normal_ERGL1A_sec_Sec12p_Sar1p_Sec23p_Sec24p_Erv29p_Bet1p_Bos1p_complex Pre budding complex forming for soluble proteins (YEL051W_COPII_normal_ERGL1A_sec_Sec12p_Sar1p_Sec23p_Sec24p_Erv29p_Bet1p_Bos1p_complex)
   H2O + GTP + YEL051W → H+ + phosphate + GDP + YEL051W_COP_coated  (endoplasmic reticulum)

6218. YEL051W Mature (YEL051W_Mature)
   YEL051W → YEL051W_mature  (Golgi)

6219. YEL058W folding into n (YEL058W_folding_n)
   YEL058W_peptide → YEL058W_folding  (nucleus)

6220. YEL058W Misfolding (YEL058W_misfold_n)
   YEL058W_folding → YEL058W_misfolding  (nucleus)

6221. YEL058W Misfolding (YEL058W_degradation_misfolding_n)
   YEL058W_misfolding → YEL058W_subunit  (nucleus)

6222. YEL063C ERAD misfold sec Kar2p complex (YEL063C_misfold_ERAD_sec_Kar2p_complex)
   15 H2O + 15 ATP + YEL063C → 15 H+ + 15 phosphate + 15 ADP + YEL063C_misf  (endoplasmic reticulum)

6223. YEL063C_ERAD2B
   YEL063C_misf → YEL063C_misf_G1  (endoplasmic reticulum)

6224. YEL063C_ER no real function3 (YEL063C_ERAD3B)
   YEL063C_misf_G1 → YEL063C_misf_G2  (endoplasmic reticulum)

6225. YEL063C_ER no real function4 (YEL063C_ERAD4B)
   YEL063C_misf_G2 → YEL063C_misf_G3  (endoplasmic reticulum)

6226. YEL063C_GPImisfoldII (YEL063C_ERAD5B)
   YEL063C_misf_G3 → YEL063C_misf_G4  (endoplasmic reticulum)

6227. YEL063C_Survaliancecplx formation of misfoled protein_Yos9p_Hrd3p_Hrd1p_Usa1p_Der1p (YEL063C_ERADL_sec_Cue1p_Ubc6p_Ubc7p_Yos9p_Hrd1p_Hrd3p_Der1p_Usa1p_complex)
   YEL063C_misf_G4 → YEL063C_misf_G5  (endoplasmic reticulum)

6228. YEL063C_cycle_accumulation
   YEL063C_misf → YEL063C_misf2  (endoplasmic reticulum)

6229. YEL063C cycle accumulation sec acc kar2p complex (YEL063C_cycle_accumulation_sec_acc_Kar2p_complex)
   150 H2O + 150 ATP + YEL063C_misf2 → 150 H+ + 150 phosphate + 150 ADP + YEL063C_misfolding_acc  (endoplasmic reticulum)

6230. YEL063C ERAD sec Dsk2p Rad23p Uba1p complex (YEL063C_ERAD7C_sec_Dsk2p_Rad23p_Uba1p_complex)
   YEL063C_misf_G6 → YEL063C_misfolding  (cytoplasm)

6231. YEL063C_degradation_misfolding_c
   YEL063C_misfolding → YEL063C_subunit  (cytoplasm)

6232. r_YEL063C_subunit_degradation
   767 H2O + 767 ATP + YEL063C_subunit → 767 H+ + 767 phosphate + 28 L-glutamate + 14 L-methionine + 50 L-alanine + 12 L-glutamine + 767 ADP + 19 L-aspartate + 49 L-glycine + 22 L-arginine + 20 L-asparagine + 41 L-serine + 5 L-cysteine + 8 L-histidine + 57 L-isoleucine + 25 L-proline + 38 L-threonine + 16 L-tryptophan + 21 L-tyrosine + 46 L-leucine + 29 L-lysine + 50 L-phenylalanine + 41 L-valine  (cytoplasm)

6233. YEL063C_COPII_TransM_ERGL1B_sec_Sec12p_Sar1p_Sec23p_Sec24p_Bet1p_Bos1p_complex Pre budding complex forming for soluble proteins (YEL063C_COPII_TransM_ERGL1B_sec_Sec12p_Sar1p_Sec23p_Sec24p_Bet1p_Bos1p_complex)
   H2O + GTP + YEL063C → H+ + phosphate + GDP + YEL063C_COP_coated  (endoplasmic reticulum)

6234. YEL063C Mature (YEL063C_Mature)
   YEL063C → YEL063C_mature  (Golgi)

6235. YEL069C ERAD misfold sec Kar2p complex (YEL069C_misfold_ERAD_sec_Kar2p_complex)
   14 H2O + 14 ATP + YEL069C → 14 H+ + 14 phosphate + 14 ADP + YEL069C_misf  (endoplasmic reticulum)

6236. YEL069C_ERAD2B
   YEL069C_misf → YEL069C_misf_G1  (endoplasmic reticulum)

6237. YEL069C_ER no real function3 (YEL069C_ERAD3B)
   YEL069C_misf_G1 → YEL069C_misf_G2  (endoplasmic reticulum)

6238. YEL069C_ER no real function4 (YEL069C_ERAD4B)
   YEL069C_misf_G2 → YEL069C_misf_G3  (endoplasmic reticulum)

6239. YEL069C_GPImisfoldII (YEL069C_ERAD5B)
   YEL069C_misf_G3 → YEL069C_misf_G4  (endoplasmic reticulum)

6240. YEL069C_Survaliancecplx formation of misfoled protein_Yos9p_Hrd3p_Hrd1p_Usa1p_Der1p (YEL069C_ERADL_sec_Cue1p_Ubc6p_Ubc7p_Yos9p_Hrd1p_Hrd3p_Der1p_Usa1p_complex)
   YEL069C_misf_G4 → YEL069C_misf_G5  (endoplasmic reticulum)

6241. YEL069C_cycle_accumulation
   YEL069C_misf → YEL069C_misf2  (endoplasmic reticulum)

6242. YEL069C cycle accumulation sec acc kar2p complex (YEL069C_cycle_accumulation_sec_acc_Kar2p_complex)
   140 H2O + 140 ATP + YEL069C_misf2 → 140 H+ + 140 phosphate + 140 ADP + YEL069C_misfolding_acc  (endoplasmic reticulum)

6243. YEL069C ERAD sec Dsk2p Rad23p Uba1p complex (YEL069C_ERAD7C_sec_Dsk2p_Rad23p_Uba1p_complex)
   YEL069C_misf_G6 → YEL069C_misfolding  (cytoplasm)

6244. YEL069C_degradation_misfolding_c
   YEL069C_misfolding → YEL069C_subunit  (cytoplasm)

6245. r_YEL069C_subunit_degradation
   733 H2O + 733 ATP + YEL069C_subunit → 733 H+ + 733 phosphate + 27 L-glutamate + 17 L-methionine + 36 L-alanine + 13 L-glutamine + 733 ADP + 21 L-aspartate + 53 L-glycine + 19 L-arginine + 17 L-asparagine + 44 L-serine + 14 L-cysteine + 6 L-histidine + 48 L-isoleucine + 22 L-proline + 25 L-threonine + 13 L-tryptophan + 25 L-tyrosine + 53 L-leucine + 29 L-lysine + 40 L-phenylalanine + 43 L-valine  (cytoplasm)

6246. YEL069C_COPII_TransM_ERGL1B_sec_Sec12p_Sar1p_Sec23p_Sec24p_Bet1p_Bos1p_complex Pre budding complex forming for soluble proteins (YEL069C_COPII_TransM_ERGL1B_sec_Sec12p_Sar1p_Sec23p_Sec24p_Bet1p_Bos1p_complex)
   H2O + GTP + YEL069C → H+ + phosphate + GDP + YEL069C_COP_coated  (endoplasmic reticulum)

6247. YEL069C Mature (YEL069C_Mature)
   YEL069C → YEL069C_mature  (Golgi)

6248. YER005W ERAD misfold sec Kar2p complex (YER005W_misfold_ERAD_sec_Kar2p_complex)
   16 H2O + 16 ATP + YER005W → 16 H+ + 16 phosphate + 16 ADP + YER005W_misf  (endoplasmic reticulum)

6249. YER005W_ERAD2B
   YER005W_misf → YER005W_misf_G1  (endoplasmic reticulum)

6250. YER005W_ER no real function3 (YER005W_ERAD3B)
   YER005W_misf_G1 → YER005W_misf_G2  (endoplasmic reticulum)

6251. YER005W_ER no real function4 (YER005W_ERAD4B)
   YER005W_misf_G2 → YER005W_misf_G3  (endoplasmic reticulum)

6252. YER005W_GPImisfoldII (YER005W_ERAD5B)
   YER005W_misf_G3 → YER005W_misf_G4  (endoplasmic reticulum)

6253. YER005W_Survaliancecplx formation of misfoled protein_Yos9p_Hrd3p_Hrd1p_Usa1p_Der1p (YER005W_ERADL_sec_Cue1p_Ubc6p_Ubc7p_Yos9p_Hrd1p_Hrd3p_Der1p_Usa1p_complex)
   YER005W_misf_G4 → YER005W_misf_G5  (endoplasmic reticulum)

6254. YER005W_cycle_accumulation
   YER005W_misf → YER005W_misf2  (endoplasmic reticulum)

6255. YER005W cycle accumulation sec acc kar2p complex (YER005W_cycle_accumulation_sec_acc_Kar2p_complex)
   160 H2O + 160 ATP + YER005W_misf2 → 160 H+ + 160 phosphate + 160 ADP + YER005W_misfolding_acc  (endoplasmic reticulum)

6256. YER005W ERAD sec Dsk2p Rad23p Uba1p complex (YER005W_ERAD7C_sec_Dsk2p_Rad23p_Uba1p_complex)
   YER005W_misf_G6 → YER005W_misfolding  (cytoplasm)

6257. YER005W_degradation_misfolding_c
   YER005W_misfolding → YER005W_subunit  (cytoplasm)

6258. r_YER005W_subunit_degradation
   819 H2O + 819 ATP + YER005W_subunit → 819 H+ + 819 phosphate + 33 L-glutamate + 14 L-methionine + 33 L-alanine + 24 L-glutamine + 819 ADP + 49 L-aspartate + 42 L-glycine + 35 L-arginine + 36 L-asparagine + 57 L-serine + 11 L-cysteine + 17 L-histidine + 40 L-isoleucine + 26 L-proline + 27 L-threonine + 11 L-tryptophan + 18 L-tyrosine + 57 L-leucine + 35 L-lysine + 45 L-phenylalanine + 21 L-valine  (cytoplasm)

6259. YER005W_COPII_TransM_ERGL1B_sec_Sec12p_Sar1p_Sec23p_Sec24p_Bet1p_Bos1p_complex Pre budding complex forming for soluble proteins (YER005W_COPII_TransM_ERGL1B_sec_Sec12p_Sar1p_Sec23p_Sec24p_Bet1p_Bos1p_complex)
   H2O + GTP + YER005W → H+ + phosphate + GDP + YER005W_COP_coated  (endoplasmic reticulum)

6260. YER005W Mature (YER005W_Mature)
   YER005W → YER005W_mature  (Golgi)

6261. YER014W folding into m (YER014W_folding_m)
   YER014W_peptide → YER014W_folding  (mitochondrion)

6262. YER014W Misfolding (YER014W_misfold_m)
   YER014W_folding → YER014W_misfolding  (mitochondrion)

6263. YER014W Misfolding (YER014W_degradation_misfolding_m)
   YER014W_misfolding → YER014W_subunit  (mitochondrion)

6264. YER019W ERAD misfold sec Kar2p complex (YER019W_misfold_ERAD_sec_Kar2p_complex)
   12 H2O + 12 ATP + YER019W → 12 H+ + 12 phosphate + 12 ADP + YER019W_misf  (endoplasmic reticulum)

6265. YER019W_ERAD2B
   YER019W_misf → YER019W_misf_G1  (endoplasmic reticulum)

6266. YER019W_ER no real function3 (YER019W_ERAD3B)
   YER019W_misf_G1 → YER019W_misf_G2  (endoplasmic reticulum)

6267. YER019W_ER no real function4 (YER019W_ERAD4B)
   YER019W_misf_G2 → YER019W_misf_G3  (endoplasmic reticulum)

6268. YER019W_GPImisfoldII (YER019W_ERAD5B)
   YER019W_misf_G3 → YER019W_misf_G4  (endoplasmic reticulum)

6269. YER019W_Survaliancecplx formation of misfoled protein_Yos9p_Hrd3p_Hrd1p_Usa1p_Der1p (YER019W_ERADL_sec_Cue1p_Ubc6p_Ubc7p_Yos9p_Hrd1p_Hrd3p_Der1p_Usa1p_complex)
   YER019W_misf_G4 → YER019W_misf_G5  (endoplasmic reticulum)

6270. YER019W_cycle_accumulation
   YER019W_misf → YER019W_misf2  (endoplasmic reticulum)

6271. YER019W cycle accumulation sec acc kar2p complex (YER019W_cycle_accumulation_sec_acc_Kar2p_complex)
   120 H2O + 120 ATP + YER019W_misf2 → 120 H+ + 120 phosphate + 120 ADP + YER019W_misfolding_acc  (endoplasmic reticulum)

6272. YER019W ERAD sec Dsk2p Rad23p Uba1p complex (YER019W_ERAD7C_sec_Dsk2p_Rad23p_Uba1p_complex)
   YER019W_misf_G6 → YER019W_misfolding  (cytoplasm)

6273. YER019W_degradation_misfolding_c
   YER019W_misfolding → YER019W_subunit  (cytoplasm)

6274. r_YER019W_subunit_degradation
   620 H2O + 620 ATP + YER019W_subunit → 620 H+ + 620 phosphate + 25 L-glutamate + 7 L-methionine + 40 L-alanine + 20 L-glutamine + 620 ADP + 27 L-aspartate + 27 L-glycine + 29 L-arginine + 16 L-asparagine + 39 L-serine + 10 L-cysteine + 16 L-histidine + 32 L-isoleucine + 17 L-proline + 27 L-threonine + 10 L-tryptophan + 18 L-tyrosine + 50 L-leucine + 23 L-lysine + 21 L-phenylalanine + 24 L-valine  (cytoplasm)

6275. YER019W_COPII_TransM_ERGL1B_sec_Sec12p_Sar1p_Sec23p_Sec24p_Bet1p_Bos1p_complex Pre budding complex forming for soluble proteins (YER019W_COPII_TransM_ERGL1B_sec_Sec12p_Sar1p_Sec23p_Sec24p_Bet1p_Bos1p_complex)
   H2O + GTP + YER019W → H+ + phosphate + GDP + YER019W_COP_coated  (endoplasmic reticulum)

6276. YER019W Mature (YER019W_Mature)
   YER019W → YER019W_mature  (Golgi)

6277. YER026C ERAD misfold sec Kar2p complex (YER026C_misfold_ERAD_sec_Kar2p_complex)
   7 H2O + 7 ATP + YER026C → 7 H+ + 7 phosphate + 7 ADP + YER026C_misf  (endoplasmic reticulum)

6278. YER026C_ERAD2B
   YER026C_misf → YER026C_misf_G1  (endoplasmic reticulum)

6279. YER026C_ER no real function3 (YER026C_ERAD3B)
   YER026C_misf_G1 → YER026C_misf_G2  (endoplasmic reticulum)

6280. YER026C_ER no real function4 (YER026C_ERAD4B)
   YER026C_misf_G2 → YER026C_misf_G3  (endoplasmic reticulum)

6281. YER026C_GPImisfoldII (YER026C_ERAD5B)
   YER026C_misf_G3 → YER026C_misf_G4  (endoplasmic reticulum)

6282. YER026C_Survaliancecplx formation of misfoled protein_Yos9p_Hrd3p_Hrd1p_Usa1p_Der1p (YER026C_ERADL_sec_Cue1p_Ubc6p_Ubc7p_Yos9p_Hrd1p_Hrd3p_Der1p_Usa1p_complex)
   YER026C_misf_G4 → YER026C_misf_G5  (endoplasmic reticulum)

6283. YER026C_cycle_accumulation
   YER026C_misf → YER026C_misf2  (endoplasmic reticulum)

6284. YER026C cycle accumulation sec acc kar2p complex (YER026C_cycle_accumulation_sec_acc_Kar2p_complex)
   70 H2O + 70 ATP + YER026C_misf2 → 70 H+ + 70 phosphate + 70 ADP + YER026C_misfolding_acc  (endoplasmic reticulum)

6285. YER026C ERAD sec Dsk2p Rad23p Uba1p complex (YER026C_ERAD7C_sec_Dsk2p_Rad23p_Uba1p_complex)
   YER026C_misf_G6 → YER026C_misfolding  (cytoplasm)

6286. YER026C_degradation_misfolding_c
   YER026C_misfolding → YER026C_subunit  (cytoplasm)

6287. r_YER026C_subunit_degradation
   358 H2O + 358 ATP + YER026C_subunit → 358 H+ + 358 phosphate + 11 L-glutamate + 12 L-methionine + 19 L-alanine + 7 L-glutamine + 358 ADP + 18 L-aspartate + 19 L-glycine + 14 L-arginine + 9 L-asparagine + 21 L-serine + 5 L-cysteine + 9 L-histidine + 19 L-isoleucine + 14 L-proline + 16 L-threonine + 6 L-tyrosine + 27 L-leucine + 9 L-lysine + 26 L-phenylalanine + 16 L-valine  (cytoplasm)

6288. YER026C_s_COPII_normal_ERGL1A_sec_Sec12p_Sar1p_Sec23p_Sec24p_Erv29p_Bet1p_Bos1p_complex Pre budding complex forming for soluble proteins (YER026C_COPII_normal_ERGL1A_sec_Sec12p_Sar1p_Sec23p_Sec24p_Erv29p_Bet1p_Bos1p_complex)
   H2O + GTP + YER026C → H+ + phosphate + GDP + YER026C_COP_coated  (endoplasmic reticulum)

6289. YER026C Mature (YER026C_Mature)
   YER026C → YER026C_mature  (Golgi)

6290. YER026C_mature_GLER3_final demand (YER026C_GLER3_Final_demand)
   YER026C_mature → YER026C_folding  (endoplasmic reticulum)

6291. YER037W folding into n (YER037W_folding_n)
   YER037W_peptide → YER037W_folding  (nucleus)

6292. YER037W Misfolding (YER037W_misfold_n)
   YER037W_folding → YER037W_misfolding  (nucleus)

6293. YER037W Misfolding (YER037W_degradation_misfolding_n)
   YER037W_misfolding → YER037W_subunit  (nucleus)

6294. YER042W folding into n (YER042W_folding_n)
   YER042W_peptide → YER042W_folding  (nucleus)

6295. YER042W Misfolding (YER042W_misfold_n)
   YER042W_folding → YER042W_misfolding  (nucleus)

6296. YER042W Misfolding (YER042W_degradation_misfolding_n)
   YER042W_misfolding → YER042W_subunit  (nucleus)

6297. YER053C folding into m (YER053C_folding_m)
   YER053C_peptide → YER053C_folding  (mitochondrion)

6298. YER053C Misfolding (YER053C_misfold_m)
   YER053C_folding → YER053C_misfolding  (mitochondrion)

6299. YER053C Misfolding (YER053C_degradation_misfolding_m)
   YER053C_misfolding → YER053C_subunit  (mitochondrion)

6300. YER056C ERAD misfold sec Kar2p complex (YER056C_misfold_ERAD_sec_Kar2p_complex)
   13 H2O + 13 ATP + YER056C → 13 H+ + 13 phosphate + 13 ADP + YER056C_misf  (endoplasmic reticulum)

6301. YER056C_ERAD2B
   YER056C_misf → YER056C_misf_G1  (endoplasmic reticulum)

6302. YER056C_ER no real function3 (YER056C_ERAD3B)
   YER056C_misf_G1 → YER056C_misf_G2  (endoplasmic reticulum)

6303. YER056C_ER no real function4 (YER056C_ERAD4B)
   YER056C_misf_G2 → YER056C_misf_G3  (endoplasmic reticulum)

6304. YER056C_GPImisfoldII (YER056C_ERAD5B)
   YER056C_misf_G3 → YER056C_misf_G4  (endoplasmic reticulum)

6305. YER056C_Survaliancecplx formation of misfoled protein_Yos9p_Hrd3p_Hrd1p_Usa1p_Der1p (YER056C_ERADL_sec_Cue1p_Ubc6p_Ubc7p_Yos9p_Hrd1p_Hrd3p_Der1p_Usa1p_complex)
   YER056C_misf_G4 → YER056C_misf_G5  (endoplasmic reticulum)

6306. YER056C_cycle_accumulation
   YER056C_misf → YER056C_misf2  (endoplasmic reticulum)

6307. YER056C cycle accumulation sec acc kar2p complex (YER056C_cycle_accumulation_sec_acc_Kar2p_complex)
   130 H2O + 130 ATP + YER056C_misf2 → 130 H+ + 130 phosphate + 130 ADP + YER056C_misfolding_acc  (endoplasmic reticulum)

6308. YER056C ERAD sec Dsk2p Rad23p Uba1p complex (YER056C_ERAD7C_sec_Dsk2p_Rad23p_Uba1p_complex)
   YER056C_misf_G6 → YER056C_misfolding  (cytoplasm)

6309. YER056C_degradation_misfolding_c
   YER056C_misfolding → YER056C_subunit  (cytoplasm)

6310. r_YER056C_subunit_degradation
   692 H2O + 692 ATP + YER056C_subunit → 692 H+ + 692 phosphate + 24 L-glutamate + 17 L-methionine + 58 L-alanine + 10 L-glutamine + 692 ADP + 15 L-aspartate + 51 L-glycine + 11 L-arginine + 27 L-asparagine + 41 L-serine + 7 L-cysteine + 5 L-histidine + 45 L-isoleucine + 15 L-proline + 26 L-threonine + 15 L-tryptophan + 25 L-tyrosine + 46 L-leucine + 18 L-lysine + 39 L-phenylalanine + 39 L-valine  (cytoplasm)

6311. YER056C_COPII_TransM_ERGL1B_sec_Sec12p_Sar1p_Sec23p_Sec24p_Bet1p_Bos1p_complex Pre budding complex forming for soluble proteins (YER056C_COPII_TransM_ERGL1B_sec_Sec12p_Sar1p_Sec23p_Sec24p_Bet1p_Bos1p_complex)
   H2O + GTP + YER056C → H+ + phosphate + GDP + YER056C_COP_coated  (endoplasmic reticulum)

6312. YER056C Mature (YER056C_Mature)
   YER056C → YER056C_mature  (Golgi)

6313. YER060W ERAD misfold sec Kar2p complex (YER060W_misfold_ERAD_sec_Kar2p_complex)
   13 H2O + 13 ATP + YER060W → 13 H+ + 13 phosphate + 13 ADP + YER060W_misf  (endoplasmic reticulum)

6314. YER060W_ERAD2B
   YER060W_misf → YER060W_misf_G1  (endoplasmic reticulum)

6315. YER060W_ER no real function3 (YER060W_ERAD3B)
   YER060W_misf_G1 → YER060W_misf_G2  (endoplasmic reticulum)

6316. YER060W_ER no real function4 (YER060W_ERAD4B)
   YER060W_misf_G2 → YER060W_misf_G3  (endoplasmic reticulum)

6317. YER060W_GPImisfoldII (YER060W_ERAD5B)
   YER060W_misf_G3 → YER060W_misf_G4  (endoplasmic reticulum)

6318. YER060W_Survaliancecplx formation of misfoled protein_Yos9p_Hrd3p_Hrd1p_Usa1p_Der1p (YER060W_ERADL_sec_Cue1p_Ubc6p_Ubc7p_Yos9p_Hrd1p_Hrd3p_Der1p_Usa1p_complex)
   YER060W_misf_G4 → YER060W_misf_G5  (endoplasmic reticulum)

6319. YER060W_cycle_accumulation
   YER060W_misf → YER060W_misf2  (endoplasmic reticulum)

6320. YER060W cycle accumulation sec acc kar2p complex (YER060W_cycle_accumulation_sec_acc_Kar2p_complex)
   130 H2O + 130 ATP + YER060W_misf2 → 130 H+ + 130 phosphate + 130 ADP + YER060W_misfolding_acc  (endoplasmic reticulum)

6321. YER060W ERAD sec Dsk2p Rad23p Uba1p complex (YER060W_ERAD7C_sec_Dsk2p_Rad23p_Uba1p_complex)
   YER060W_misf_G6 → YER060W_misfolding  (cytoplasm)

6322. YER060W_degradation_misfolding_c
   YER060W_misfolding → YER060W_subunit  (cytoplasm)

6323. r_YER060W_subunit_degradation
   686 H2O + 686 ATP + YER060W_subunit → 686 H+ + 686 phosphate + 22 L-glutamate + 15 L-methionine + 58 L-alanine + 9 L-glutamine + 686 ADP + 17 L-aspartate + 46 L-glycine + 15 L-arginine + 24 L-asparagine + 34 L-serine + 8 L-cysteine + 7 L-histidine + 43 L-isoleucine + 19 L-proline + 30 L-threonine + 14 L-tryptophan + 28 L-tyrosine + 47 L-leucine + 15 L-lysine + 37 L-phenylalanine + 41 L-valine  (cytoplasm)

6324. YER060W_COPII_TransM_ERGL1B_sec_Sec12p_Sar1p_Sec23p_Sec24p_Bet1p_Bos1p_complex Pre budding complex forming for soluble proteins (YER060W_COPII_TransM_ERGL1B_sec_Sec12p_Sar1p_Sec23p_Sec24p_Bet1p_Bos1p_complex)
   H2O + GTP + YER060W → H+ + phosphate + GDP + YER060W_COP_coated  (endoplasmic reticulum)

6325. YER060W Mature (YER060W_Mature)
   YER060W → YER060W_mature  (Golgi)

6326. YER060W A ERAD misfold sec Kar2p complex (YER060W_A_misfold_ERAD_sec_Kar2p_complex)
   13 H2O + 13 ATP + YER060W_A → 13 H+ + 13 phosphate + 13 ADP + YER060W_A_misf  (endoplasmic reticulum)

6327. YER060W_A_ERAD2B
   YER060W_A_misf → YER060W_A_misf_G1  (endoplasmic reticulum)

6328. YER060W_A_ER no real function3 (YER060W_A_ERAD3B)
   YER060W_A_misf_G1 → YER060W_A_misf_G2  (endoplasmic reticulum)

6329. YER060W_A_ER no real function4 (YER060W_A_ERAD4B)
   YER060W_A_misf_G2 → YER060W_A_misf_G3  (endoplasmic reticulum)

6330. YER060W A GPImisfoldII (YER060W_A_ERAD5B)
   YER060W_A_misf_G3 → YER060W_A_misf_G4  (endoplasmic reticulum)

6331. YER060W_A_Survaliancecplx formation of misfoled protein_Yos9p_Hrd3p_Hrd1p_Usa1p_Der1p (YER060W_A_ERADL_sec_Cue1p_Ubc6p_Ubc7p_Yos9p_Hrd1p_Hrd3p_Der1p_Usa1p_complex)
   YER060W_A_misf_G4 → YER060W_A_misf_G5  (endoplasmic reticulum)

6332. YER060W_A_cycle_accumulation
   YER060W_A_misf → YER060W_A_misf2  (endoplasmic reticulum)

6333. YER060W A cycle accumulation sec acc kar2p complex (YER060W_A_cycle_accumulation_sec_acc_Kar2p_complex)
   130 H2O + 130 ATP + YER060W_A_misf2 → 130 H+ + 130 phosphate + 130 ADP + YER060W_A_misfolding_acc  (endoplasmic reticulum)

6334. YER060W A ERAD sec Dsk2p Rad23p Uba1p complex (YER060W_A_ERAD7C_sec_Dsk2p_Rad23p_Uba1p_complex)
   YER060W_A_misf_G6 → YER060W_A_misfolding  (cytoplasm)

6335. YER060W_A_degradation_misfolding_c
   YER060W_A_misfolding → YER060W_A_subunit  (cytoplasm)

6336. r_YER060W_A_subunit_degradation
   689 H2O + 689 ATP + YER060W_A_subunit → 689 H+ + 689 phosphate + 21 L-glutamate + 16 L-methionine + 62 L-alanine + 7 L-glutamine + 689 ADP + 18 L-aspartate + 54 L-glycine + 13 L-arginine + 27 L-asparagine + 37 L-serine + 9 L-cysteine + 5 L-histidine + 42 L-isoleucine + 17 L-proline + 23 L-threonine + 14 L-tryptophan + 25 L-tyrosine + 49 L-leucine + 16 L-lysine + 35 L-phenylalanine + 41 L-valine  (cytoplasm)

6337. YER060W_A_COPII_TransM_ERGL1B_sec_Sec12p_Sar1p_Sec23p_Sec24p_Bet1p_Bos1p_complex Pre budding complex forming for soluble proteins (YER060W_A_COPII_TransM_ERGL1B_sec_Sec12p_Sar1p_Sec23p_Sec24p_Bet1p_Bos1p_complex)
   H2O + GTP + YER060W_A → H+ + phosphate + GDP + YER060W_A_COP_coated  (endoplasmic reticulum)

6338. YER060W_A Mature (YER060W_A_Mature)
   YER060W_A → YER060W_A_mature  (Golgi)

6339. YER061C folding into m (YER061C_folding_m)
   YER061C_peptide → YER061C_folding  (mitochondrion)

6340. YER061C Misfolding (YER061C_misfold_m)
   YER061C_folding → YER061C_misfolding  (mitochondrion)

6341. YER061C Misfolding (YER061C_degradation_misfolding_m)
   YER061C_misfolding → YER061C_subunit  (mitochondrion)

6342. YER069W folding into m (YER069W_folding_m)
   YER069W_peptide → YER069W_folding  (mitochondrion)

6343. YER069W Misfolding (YER069W_misfold_m)
   YER069W_folding → YER069W_misfolding  (mitochondrion)

6344. YER069W Misfolding (YER069W_degradation_misfolding_m)
   YER069W_misfolding → YER069W_subunit  (mitochondrion)